alpha-tomatine degradation in an organism or community that the file does not name
Subsystem of filtered-Reactions.tbl (DriesClose/Validation-PaRMMoSaHN), a genome-scale metabolic model of an organism or community that the file does not name. It holds 15 reactions and 9 genes.

1. cellobiose glucohydrolase, EC 3.2.1.21
   H2O + CELB => 2 beta-D-Glucose  (cytosol)
   Genes: EGBHEG_06150 or EGBHEG_06940 or EGBHEG_07695 or EGBHEG_07935 or EGBHEG_08315 or EGBHEG_08735 or EGBHEG_11200 or EGBHEG_12800 or EGBHEG_20945

2. cellobiose glucohydrolase, EC 3.2.1.21
   H2O + CELB => 2 D-Glucose  (cytosol)
   Genes: EGBHEG_06150 or EGBHEG_06940 or EGBHEG_07695 or EGBHEG_07935 or EGBHEG_08315 or EGBHEG_08735 or EGBHEG_11200 or EGBHEG_12800 or EGBHEG_20945

3. beta-glucosidase (methyl-alpha-D-glucoside), EC 3.2.1.21
   H2O + alpha-Methyl-D-glucoside <=> D-Glucose + Methanol  (cytosol)
   Genes: EGBHEG_06150 or EGBHEG_06940 or EGBHEG_07695 or EGBHEG_07935 or EGBHEG_08315 or EGBHEG_08735 or EGBHEG_11200 or EGBHEG_12800 or EGBHEG_20945

4. beta-glucosidase, EC 3.2.1.21
   H2O + beta-Methylglucoside <=> D-Glucose + Methanol  (cytosol)
   Genes: EGBHEG_06150 or EGBHEG_06940 or EGBHEG_07695 or EGBHEG_07935 or EGBHEG_08315 or EGBHEG_08735 or EGBHEG_11200 or EGBHEG_12800 or EGBHEG_20945

5. beta-D-Glucosyl-2-coumarinate glucohydrolase, EC 3.2.1.21
   H2O + beta-D-Glucosyl-2-coumarinate => D-Glucose + 2-Coumarinate  (cytosol)
   Genes: EGBHEG_06150 or EGBHEG_06940 or EGBHEG_07695 or EGBHEG_07935 or EGBHEG_08315 or EGBHEG_08735 or EGBHEG_11200 or EGBHEG_12800 or EGBHEG_20945

6. D-Glucoside glucohydrolase, EC 3.2.1.21
   H2O + D-Glucoside => D-Glucose + ROH  (cytosol)
   Genes: EGBHEG_06150 or EGBHEG_06940 or EGBHEG_07695 or EGBHEG_07935 or EGBHEG_08315 or EGBHEG_08735 or EGBHEG_11200 or EGBHEG_12800 or EGBHEG_20945

7. Cyanoglycoside glucohydrolase, EC 3.2.1.21
   H2O + Cyanoglycoside => D-Glucose + Cyanohydrin  (cytosol)
   Genes: EGBHEG_06150 or EGBHEG_06940 or EGBHEG_07695 or EGBHEG_07935 or EGBHEG_08315 or EGBHEG_08735 or EGBHEG_11200 or EGBHEG_12800 or EGBHEG_20945

8. cellobiose glucohydrolase, EC 3.2.1.21
   H2O + beta-Cellobiose => 2 beta-D-Glucose  (cytosol)
   Genes: EGBHEG_06150 or EGBHEG_06940 or EGBHEG_07695 or EGBHEG_07935 or EGBHEG_08315 or EGBHEG_08735 or EGBHEG_11200 or EGBHEG_12800 or EGBHEG_20945

9. cellobiose glucohydrolase, EC 3.2.1.21
   H2O + alpha-Cellobiose => 2 ALPHA-D-GLUCOSE  (cytosol)
   Genes: EGBHEG_06150 or EGBHEG_06940 or EGBHEG_07695 or EGBHEG_07935 or EGBHEG_08315 or EGBHEG_08735 or EGBHEG_11200 or EGBHEG_12800 or EGBHEG_20945

10. Cyanoglycoside glucohydrolase, EC 3.2.1.21
   H2O + Cyanoglycoside => beta-D-Glucose + Cyanohydrin  (cytosol)
   Genes: EGBHEG_06150 or EGBHEG_06940 or EGBHEG_07695 or EGBHEG_07935 or EGBHEG_08315 or EGBHEG_08735 or EGBHEG_11200 or EGBHEG_12800 or EGBHEG_20945

11. Cyanoglycoside glucohydrolase, EC 3.2.1.21
   H2O + Cyanoglycoside => Cyanohydrin + ALPHA-D-GLUCOSE  (cytosol)
   Genes: EGBHEG_06150 or EGBHEG_06940 or EGBHEG_07695 or EGBHEG_07935 or EGBHEG_08315 or EGBHEG_08735 or EGBHEG_11200 or EGBHEG_12800 or EGBHEG_20945

12. beta-D-Glucosyl-2-coumarinate glucohydrolase, EC 3.2.1.21
   H2O + beta-D-Glucosyl-2-coumarinate => beta-D-Glucose + 2-Coumarinate  (cytosol)
   Genes: EGBHEG_06150 or EGBHEG_06940 or EGBHEG_07695 or EGBHEG_07935 or EGBHEG_08315 or EGBHEG_08735 or EGBHEG_11200 or EGBHEG_12800 or EGBHEG_20945

13. beta-D-Glucosyl-2-coumarinate glucohydrolase, EC 3.2.1.21
   H2O + beta-D-Glucosyl-2-coumarinate => 2-Coumarinate + ALPHA-D-GLUCOSE  (cytosol)
   Genes: EGBHEG_06150 or EGBHEG_06940 or EGBHEG_07695 or EGBHEG_07935 or EGBHEG_08315 or EGBHEG_08735 or EGBHEG_11200 or EGBHEG_12800 or EGBHEG_20945

14. 1,4-beta-D-Glucan glucohydrolase, EC 3.2.1.21
   H2O + Cellulose => beta-D-Glucose  (cytosol)
   Genes: EGBHEG_06150 or EGBHEG_06940 or EGBHEG_07695 or EGBHEG_07935 or EGBHEG_08315 or EGBHEG_08735 or EGBHEG_11200 or EGBHEG_12800 or EGBHEG_20945

15. Extracellular cellulose degradation, EC 3.2.1.21
   499 H2O + Cellulose-e0 => 500 D-Glucose  (extracellular space)
   Genes: EGBHEG_06150 or EGBHEG_06940 or EGBHEG_07695 or EGBHEG_07935 or EGBHEG_08315 or EGBHEG_08735 or EGBHEG_11200 or EGBHEG_12800 or EGBHEG_20945